One subsystem of 1465490.0 (lanl/friendlyNets), a genome-scale metabolic model of Parafilimonas terrae: 7 reactions and 8 genes.
The model file names no subsystems; reactions are grouped by the subsystem or pathway that their identifiers have in BiGG, VMH, KEGG or MetaCyc, so a group may be only a fragment of its pathway.

1. myo-Inositol:NAD+ 2-oxidoreductase, EC 1.1.1.18
   L-Inositol + NAD <-> 2-Inosose + NADH + H+  (cytosol)
   Genes: MBE7201710.1 or MBE7201711.1

2. ATP:D-glucose 6-phosphotransferase, EC 2.7.1.1, 2.7.1.2
   ATP + D-Glucose -> ADP + H+ + D-glucose-6-phosphate  (cytosol)
   Genes: MBE7204641.1

3. 1D-myo-inositol-3-phosphate lyase (isomerizing), EC 5.5.1.4
   D-glucose-6-phosphate <-> Inositol 3-phosphate  (cytosol)
   Genes: MBE7200822.1

4. dTDP-6-deoxy-L-mannose:NADP+ 4-oxidoreductase, EC 1.1.1.133
   dTDP-rhamnose + NADP <-> NADPH + H+ + dTDP-4-oxo-L-rhamnose  (cytosol)
   Genes: MBE7200446.1

5. dTDP-4-dehydro-6-deoxy-D-glucose 3,5-epimerase, EC 5.1.3.13
   dTDP-4-oxo-6-deoxy-D-glucose <-> dTDP-4-oxo-L-rhamnose  (cytosol)
   Genes: MBE7203075.1 or MBE7198490.1

6. dTTP:alpha-D-glucose-1-phosphate thymidylyltransferase, EC 2.7.7.24
   Glucose-1-phosphate + TTP -> PPi + dTDPglucose  (cytosol)

7. dTDPglucose 4,6-hydro-lyase, EC 4.2.1.46
   dTDPglucose -> H2O + dTDP-4-oxo-6-deoxy-D-glucose  (cytosol)
   Genes: MBE7199874.1

Subsystem: Streptomycin biosynthesis